Pathway: Biosynthesis of amino acids - Polaribacter litorisediminis
KEGG pathway plit01230
Organism: Polaribacter litorisediminis (Prokaryotes > Bacteria > Bacteroidota > Polaribacter)
Derived from the reference map by orthology, which does not show that the pathway is active here.
Class: Pathway map

This map presents a modular architecture of the biosynthesis pathways of twenty amino acids, which may be viewed as consisting of the core part and its extensions. The core part is the KEGG module for conversion of three-carbon compounds from glyceraldehyde-3P to pyruvate, together with the pathways around serine and glycine. This KEGG module is the most conserved one in the KEGG MODULE database and is found in almost all the completely sequenced genomes. The extensions are the pathways containing the reaction modules RM001, RM033, RM032, and RM002 for biosynthesis of branched-chain amino acids (left) and basic amino acids (bottom), and the pathways for biosynthesis of histidine and aromatic amino acids (top right). It is interesting to note that the so-called essential amino acids that cannot be synthesized in human and other organisms generally appear in these extensions. Furthermore, the bottom extension of basic amino acids appears to be most divergent containing multiple pathways for lysine biosynthesis and multiple gene sets for arginine biosynthesis.

Valine/isoleucine biosynthesis, pyruvate => valine / 2-oxobutanoate => isoleucine (module M00019, complete in this genome)
Step 1: Pyruvate => (S)-2-Acetolactate. (S)-2-Acetolactate + CO2 <=> 2 Pyruvate (R00226, EC 2.2.1.6). Catalysed by acetolactate synthase I/II/III large subunit: ilvB (K8354_14520); acetolactate synthase I/III small subunit: ilvN (K8354_14515).
Step 2: (S)-2-Acetolactate <=> 3-Hydroxy-3-methyl-2-oxobutanoic acid (R05071, EC 1.1.1.86). Catalysed by ketol-acid reductoisomerase: ilvC (K8354_14510).
Step 3: 3-Hydroxy-3-methyl-2-oxobutanoic acid => (R)-2,3-Dihydroxy-3-methylbutanoate. (R)-2,3-Dihydroxy-3-methylbutanoate + NADP+ <=> 3-Hydroxy-3-methyl-2-oxobutanoic acid + NADPH + H+ (R04440, EC 1.1.1.86). Catalysed by ketol-acid reductoisomerase: ilvC.
Alternative to steps 2-3: (S)-2-Acetolactate => (R)-2,3-Dihydroxy-3-methylbutanoate. (R)-2,3-Dihydroxy-3-methylbutanoate + NADP+ <=> (S)-2-Acetolactate + NADPH + H+ (R04439, EC 1.1.1.86). Catalysed by ketol-acid reductoisomerase: ilvC.
Step 4: (R)-2,3-Dihydroxy-3-methylbutanoate => 3-Methyl-2-oxobutanoic acid. (R)-2,3-Dihydroxy-3-methylbutanoate <=> 3-Methyl-2-oxobutanoic acid + H2O (R04441, EC 4.2.1.9). Catalysed by dihydroxy-acid dehydratase: ilvD (K8354_14525).
Step 5: 3-Methyl-2-oxobutanoic acid <=> L-Valine. L-Valine + 2-Oxoglutarate <=> 3-Methyl-2-oxobutanoic acid + L-Glutamate (R01214, EC 2.6.1.42). Catalysed by branched-chain amino acid aminotransferase: K8354_04700, K8354_12275.
Step 6: New starting compound: 2-Oxobutanoate => (S)-2-Aceto-2-hydroxybutanoate. Pyruvate + 2-Oxobutanoate <=> (S)-2-Aceto-2-hydroxybutanoate + CO2 (R08648, EC 2.2.1.6). Catalysed by acetolactate synthase I/II/III large subunit: ilvB; acetolactate synthase I/III small subunit: ilvN.
Step 7: (S)-2-Aceto-2-hydroxybutanoate <=> (R)-3-Hydroxy-3-methyl-2-oxopentanoate (R05069, EC 1.1.1.86). Catalysed by ketol-acid reductoisomerase: ilvC.
Step 8: (R)-3-Hydroxy-3-methyl-2-oxopentanoate => (R)-2,3-Dihydroxy-3-methylpentanoate. (R)-2,3-Dihydroxy-3-methylpentanoate + NADP+ <=> (R)-3-Hydroxy-3-methyl-2-oxopentanoate + NADPH + H+ (R05068, EC 1.1.1.86). Catalysed by ketol-acid reductoisomerase: ilvC.
Step 9: (R)-2,3-Dihydroxy-3-methylpentanoate => (S)-3-Methyl-2-oxopentanoic acid. (R)-2,3-Dihydroxy-3-methylpentanoate <=> (S)-3-Methyl-2-oxopentanoic acid + H2O (R05070, EC 4.2.1.9). Catalysed by dihydroxy-acid dehydratase: ilvD.
Step 10: (S)-3-Methyl-2-oxopentanoic acid <=> L-Isoleucine. L-Isoleucine + 2-Oxoglutarate <=> (S)-3-Methyl-2-oxopentanoic acid + L-Glutamate (R02199, EC 2.6.1.42). Catalysed by branched-chain amino acid aminotransferase: K8354_04700, K8354_12275.

Lysine biosynthesis, DAP aminotransferase pathway, aspartate => lysine (module M00527, complete in this genome)
Step 1: L-Aspartate => 4-Phospho-L-aspartate. ATP + L-Aspartate <=> ADP + 4-Phospho-L-aspartate (R00480, EC 2.7.2.4). Catalysed by aspartate kinase: K8354_18025; bifunctional aspartokinase / homoserine dehydrogenase 1: thrA (K8354_12625), thrA (K8354_14545).
Step 2: 4-Phospho-L-aspartate => L-Aspartate 4-semialdehyde. L-Aspartate 4-semialdehyde + Orthophosphate + NADP+ <=> 4-Phospho-L-aspartate + NADPH + H+ (R02291, EC 1.2.1.11). Catalysed by aspartate-semialdehyde dehydrogenase: K8354_14280.
Step 3: L-Aspartate 4-semialdehyde => (2S,4S)-4-Hydroxy-2,3,4,5-tetrahydrodipicolinate. L-Aspartate 4-semialdehyde + Pyruvate <=> (2S,4S)-4-Hydroxy-2,3,4,5-tetrahydrodipicolinate + H2O (R10147, EC 4.3.3.7). Catalysed by 4-hydroxy-tetrahydrodipicolinate synthase: dapA (K8354_04110).
Step 4: (2S,4S)-4-Hydroxy-2,3,4,5-tetrahydrodipicolinate => 2,3,4,5-Tetrahydrodipicolinate. 2,3,4,5-Tetrahydrodipicolinate + NAD+ + H2O <=> (2S,4S)-4-Hydroxy-2,3,4,5-tetrahydrodipicolinate + NADH + H+ (R04198, EC 1.17.1.8). Catalysed by 4-hydroxy-tetrahydrodipicolinate reductase: dapB (K8354_02940). Alternatively: 2,3,4,5-Tetrahydrodipicolinate + NADP+ + H2O <=> (2S,4S)-4-Hydroxy-2,3,4,5-tetrahydrodipicolinate + NADPH + H+ (R04199, EC 1.17.1.8). Catalysed by 4-hydroxy-tetrahydrodipicolinate reductase: dapB.
Step 5: 2,3,4,5-Tetrahydrodipicolinate => LL-2,6-Diaminoheptanedioate. LL-2,6-Diaminoheptanedioate + 2-Oxoglutarate <=> 2,3,4,5-Tetrahydrodipicolinate + L-Glutamate + H2O (R07613, EC 2.6.1.83). Catalysed by LL-diaminopimelate aminotransferase: K8354_00440.
Step 6: LL-2,6-Diaminoheptanedioate <=> meso-2,6-Diaminoheptanedioate (R02735, EC 5.1.1.7). Catalysed by diaminopimelate epimerase: dapF (K8354_08020).
Step 7: meso-2,6-Diaminoheptanedioate => L-Lysine. meso-2,6-Diaminoheptanedioate <=> L-Lysine + CO2 (R00451, EC 4.1.1.20). Catalysed by diaminopimelate decarboxylase: lysA (K8354_06625).

Histidine biosynthesis, PRPP => histidine (module M00026, complete in this genome)
Step 1: 5-Phospho-alpha-D-ribose 1-diphosphate => 1-(5-Phospho-D-ribosyl)-ATP. 1-(5-Phospho-D-ribosyl)-ATP + Diphosphate <=> ATP + 5-Phospho-alpha-D-ribose 1-diphosphate (R01071, EC 2.4.2.17). Catalysed by ATP phosphoribosyltransferase: hisG (K8354_06340).
Step 2: 1-(5-Phospho-D-ribosyl)-ATP => Phosphoribosyl-AMP. 1-(5-Phospho-D-ribosyl)-ATP + H2O <=> Phosphoribosyl-AMP + Diphosphate (R04035, EC 3.6.1.31). Catalysed by phosphoribosyl-AMP cyclohydrolase / phosphoribosyl-ATP pyrophosphohydrolase: hisIE (K8354_06295).
Step 3: Phosphoribosyl-AMP => 5-(5-Phospho-D-ribosylaminoformimino)-1-(5-phosphoribosyl)-imidazole-4-carboxamide. Phosphoribosyl-AMP + H2O <=> 5-(5-Phospho-D-ribosylaminoformimino)-1-(5-phosphoribosyl)-imidazole-4-carboxamide (R04037, EC 3.5.4.19). Catalysed by phosphoribosyl-AMP cyclohydrolase / phosphoribosyl-ATP pyrophosphohydrolase: hisIE.
Step 4: 5-(5-Phospho-D-ribosylaminoformimino)-1-(5-phosphoribosyl)-imidazole-4-carboxamide <=> N-(5'-Phospho-D-1'-ribulosylformimino)-5-amino-1-(5''-phospho-D-ribosyl)-4-imidazolecarboxamide (R04640, EC 5.3.1.16). Catalysed by phosphoribosylformimino-5-aminoimidazole carboxamide ribotide isomerase: hisA (K8354_06310).
Step 5: N-(5'-Phospho-D-1'-ribulosylformimino)-5-amino-1-(5''-phospho-D-ribosyl)-4-imidazolecarboxamide => D-erythro-1-(Imidazol-4-yl)glycerol 3-phosphate. N-(5'-Phospho-D-1'-ribulosylformimino)-5-amino-1-(5''-phospho-D-ribosyl)-4-imidazolecarboxamide + L-Glutamine <=> D-erythro-1-(Imidazol-4-yl)glycerol 3-phosphate + 1-(5'-Phosphoribosyl)-5-amino-4-imidazolecarboxamide + L-Glutamate (R04558, EC 4.3.2.10). Catalysed by imidazole glycerol-phosphate synthase subunit HisF: hisF (K8354_06305); imidazole glycerol-phosphate synthase subunit HisH: hisH (K8354_06320).
Step 6: D-erythro-1-(Imidazol-4-yl)glycerol 3-phosphate => 3-(Imidazol-4-yl)-2-oxopropyl phosphate. D-erythro-1-(Imidazol-4-yl)glycerol 3-phosphate <=> 3-(Imidazol-4-yl)-2-oxopropyl phosphate + H2O (R03457, EC 4.2.1.19). Catalysed by imidazoleglycerol-phosphate dehydratase / histidinol-phosphatase: hisB (K8354_06325).
Step 7: 3-(Imidazol-4-yl)-2-oxopropyl phosphate => L-Histidinol phosphate. L-Histidinol phosphate + 2-Oxoglutarate <=> 3-(Imidazol-4-yl)-2-oxopropyl phosphate + L-Glutamate (R03243, EC 2.6.1.9). Catalysed by histidinol-phosphate aminotransferase: hisC (K8354_06330).
Step 8: L-Histidinol phosphate => L-Histidinol. L-Histidinol phosphate + H2O <=> L-Histidinol + Orthophosphate (R03013, EC 3.1.3.15). Catalysed by imidazoleglycerol-phosphate dehydratase / histidinol-phosphatase: hisB.
Step 9: L-Histidinol => L-Histidinal. L-Histidinol + NAD+ <=> L-Histidinal + NADH + H+ (R03012, EC 1.1.1.23). Catalysed by histidinol dehydrogenase: hisD (K8354_06335).
Step 10: L-Histidinal => L-Histidine. L-Histidinal + H2O + NAD+ <=> L-Histidine + NADH + H+ (R01163, EC 1.1.1.23). Catalysed by histidinol dehydrogenase: hisD.

Tryptophan biosynthesis, chorismate => tryptophan (module M00023, complete in this genome)
Step 1: Chorismate => Anthranilate. Chorismate + Ammonia <=> Anthranilate + Pyruvate + H2O (R00985, EC 4.1.3.27). Catalysed by anthranilate synthase component I: K8354_12030; anthranilate synthase component II: K8354_12025. Alternatively: Chorismate + L-Glutamine <=> Anthranilate + Pyruvate + L-Glutamate (R00986, EC 4.1.3.27). Catalysed by anthranilate synthase component I: K8354_12030; anthranilate synthase component II: K8354_12025.
Step 2: Anthranilate => N-(5-Phospho-D-ribosyl)anthranilate. N-(5-Phospho-D-ribosyl)anthranilate + Diphosphate <=> Anthranilate + 5-Phospho-alpha-D-ribose 1-diphosphate (R01073, EC 2.4.2.18). Catalysed by anthranilate phosphoribosyltransferase: trpD (K8354_12020).
Step 3: N-(5-Phospho-D-ribosyl)anthranilate <=> 1-(2-Carboxyphenylamino)-1-deoxy-D-ribulose 5-phosphate (R03509, EC 5.3.1.24). Catalysed by phosphoribosylanthranilate isomerase: K8354_11985.
Step 4: 1-(2-Carboxyphenylamino)-1-deoxy-D-ribulose 5-phosphate => Indoleglycerol phosphate. 1-(2-Carboxyphenylamino)-1-deoxy-D-ribulose 5-phosphate <=> Indoleglycerol phosphate + CO2 + H2O (R03508, EC 4.1.1.48). Catalysed by indole-3-glycerol phosphate synthase: trpC (K8354_11990).
Step 5: Indoleglycerol phosphate => L-Tryptophan. L-Serine + Indoleglycerol phosphate <=> L-Tryptophan + D-Glyceraldehyde 3-phosphate + H2O (R02722, EC 4.2.1.20). Catalysed by tryptophan synthase alpha chain: trpA (K8354_11975); tryptophan synthase beta chain: trpB (K8354_11980).

Glycolysis, core module involving three-carbon compounds (module M00002, complete in this genome)
Step 1: Glycerone phosphate <=> D-Glyceraldehyde 3-phosphate. D-Glyceraldehyde 3-phosphate <=> Glycerone phosphate (R01015, EC 5.3.1.1). Catalysed by triosephosphate isomerase (TIM): tpiA (K8354_02830).
Step 2: D-Glyceraldehyde 3-phosphate <=> 3-Phospho-D-glyceroyl phosphate. D-Glyceraldehyde 3-phosphate + Orthophosphate + NAD+ <=> 3-Phospho-D-glyceroyl phosphate + NADH + H+ (R01061, EC 1.2.1.12). Catalysed by glyceraldehyde 3-phosphate dehydrogenase (phosphorylating): gap (K8354_05695), K8354_08010.
Step 3: 3-Phospho-D-glyceroyl phosphate <=> 3-Phospho-D-glycerate. ATP + 3-Phospho-D-glycerate <=> ADP + 3-Phospho-D-glyceroyl phosphate (R01512, EC 2.7.2.3). Catalysed by phosphoglycerate kinase: K8354_17875.
Step 4: 3-Phospho-D-glycerate <=> 2-Phospho-D-glycerate. 2-Phospho-D-glycerate <=> 3-Phospho-D-glycerate (R01518, EC 5.4.2.11, 5.4.2.12). Catalysed by 2,3-bisphosphoglycerate-dependent phosphoglycerate mutase: gpmA (K8354_18160); 2,3-bisphosphoglycerate-independent phosphoglycerate mutase: gpmI (K8354_13500).
Step 5: 2-Phospho-D-glycerate <=> Phosphoenolpyruvate. 2-Phospho-D-glycerate <=> Phosphoenolpyruvate + H2O (R00658, EC 4.2.1.11). Catalysed by enolase 1/2/3: eno (K8354_01415).
Step 6: Phosphoenolpyruvate => Pyruvate. ATP + Pyruvate <=> ADP + Phosphoenolpyruvate (R00200, EC 2.7.1.40). Catalysed by pyruvate kinase: pyk (K8354_16710).

Threonine biosynthesis, aspartate => homoserine => threonine (module M00018, complete in this genome)
Step 1: L-Aspartate => 4-Phospho-L-aspartate. Reaction R00480 (K8354_18025, thrA), as in step 1 of module M00527.
Step 2: 4-Phospho-L-aspartate => L-Aspartate 4-semialdehyde. Reaction R02291 (K8354_14280), as in step 2 of module M00527.
Step 3: L-Aspartate 4-semialdehyde => L-Homoserine. L-Homoserine + NAD+ <=> L-Aspartate 4-semialdehyde + NADH + H+ (R01773, EC 1.1.1.3). Catalysed by bifunctional aspartokinase / homoserine dehydrogenase 1: thrA. Alternatively: L-Homoserine + NADP+ <=> L-Aspartate 4-semialdehyde + NADPH + H+ (R01775, EC 1.1.1.3). Catalysed by bifunctional aspartokinase / homoserine dehydrogenase 1: thrA.
Step 4: L-Homoserine => O-Phospho-L-homoserine. ATP + L-Homoserine <=> ADP + O-Phospho-L-homoserine (R01771, EC 2.7.1.39). Catalysed by homoserine kinase: K8354_14550.
Step 5: O-Phospho-L-homoserine => L-Threonine. O-Phospho-L-homoserine + H2O <=> L-Threonine + Orthophosphate (R01466, EC 4.2.3.1). Catalysed by threonine synthase: thrC (K8354_14555).

Pentose phosphate pathway, non-oxidative phase, fructose-6P => ribose-5P (module M00007, complete in this genome)
Step 1: D-Fructose 6-phosphate + D-Glyceraldehyde 3-phosphate <=> D-Erythrose 4-phosphate + D-Xylulose 5-phosphate (R01067, EC 2.2.1.1). Catalysed by transketolase: K8354_05305, K8354_06210.
Step 2: D-Erythrose 4-phosphate + D-Fructose 6-phosphate <=> Sedoheptulose 7-phosphate + D-Glyceraldehyde 3-phosphate. Sedoheptulose 7-phosphate + D-Glyceraldehyde 3-phosphate <=> D-Erythrose 4-phosphate + D-Fructose 6-phosphate (R08575, EC 2.2.1.2). Catalysed by transaldolase: fsa (K8354_10645).
Step 3: Sedoheptulose 7-phosphate + D-Glyceraldehyde 3-phosphate <=> D-Ribose 5-phosphate + D-Xylulose 5-phosphate (R01641, EC 2.2.1.1). Catalysed by transketolase: K8354_05305, K8354_06210.
Step 4: D-Xylulose 5-phosphate <=> D-Ribulose 5-phosphate. D-Ribulose 5-phosphate <=> D-Xylulose 5-phosphate (R01529, EC 5.1.3.1). Catalysed by ribulose-phosphate 3-epimerase: rpe (K8354_00755).
Step 5: D-Ribulose 5-phosphate <=> D-Ribose 5-phosphate. D-Ribose 5-phosphate <=> D-Ribulose 5-phosphate (R01056, EC 5.3.1.6). Catalysed by ribose 5-phosphate isomerase B: rpiB (K8354_15645).

Isoleucine biosynthesis, pyruvate => 2-oxobutanoate (module M00535, complete in this genome)
Step 1: Pyruvate => (R)-2-Methylmalate. Acetyl-CoA + Pyruvate + H2O <=> (R)-2-Methylmalate + CoA (R07399, EC 2.3.3.21). Catalysed by (R)-citramalate synthase: K8354_08315.
Step 2: (R)-2-Methylmalate => 2-Methylmaleate. (R)-2-Methylmalate <=> 2-Methylmaleate + H2O (R03896, EC 4.2.1.35). Catalysed by 3-isopropylmalate/(R)-2-methylmalate dehydratase large subunit: leuC (K8354_08325); 3-isopropylmalate/(R)-2-methylmalate dehydratase small subunit: leuD (K8354_08320).
Step 3: 2-Methylmaleate => D-erythro-3-Methylmalate. 2-Methylmaleate + H2O <=> D-erythro-3-Methylmalate (R03898, EC 4.2.1.35). Catalysed by 3-isopropylmalate/(R)-2-methylmalate dehydratase large subunit: leuC; 3-isopropylmalate/(R)-2-methylmalate dehydratase small subunit: leuD.
Step 4: D-erythro-3-Methylmalate => 2-Oxobutanoate. 2-Oxobutanoate + CO2 + NADH + H+ <=> D-erythro-3-Methylmalate + NAD+ (R00994, EC 1.1.1.85). Catalysed by 3-isopropylmalate dehydrogenase: leuB (K8354_08310), leuB (K8354_14530).

Citrate cycle, first carbon oxidation, oxaloacetate => 2-oxoglutarate (module M00010, complete in this genome)
Step 1: Oxaloacetate + Acetyl-CoA => Citrate. Citrate + CoA <=> Acetyl-CoA + H2O + Oxaloacetate (R00351, EC 2.3.3.1). Catalysed by citrate synthase: K8354_01420.
Step 2: Citrate => Isocitrate. Citrate <=> cis-Aconitate + H2O (R01325, EC 4.2.1.3). Catalysed by aconitate hydratase: K8354_06525. Then: Isocitrate <=> cis-Aconitate + H2O (R01900, EC 4.2.1.3). Catalysed by aconitate hydratase: K8354_06525. Alternatively: Citrate <=> Isocitrate (R01324, EC 4.2.1.3). Catalysed by aconitate hydratase: K8354_06525.
Step 3: Isocitrate => 2-Oxoglutarate. Isocitrate + NADP+ <=> Oxalosuccinate + NADPH + H+ (R01899, EC 1.1.1.42). Catalysed by isocitrate dehydrogenase: K8354_03165, K8354_07515. Then: Oxalosuccinate <=> 2-Oxoglutarate + CO2 (R00268, EC 1.1.1.42). Catalysed by isocitrate dehydrogenase: K8354_03165, K8354_07515. Alternatively: Isocitrate + NADP+ <=> 2-Oxoglutarate + CO2 + NADPH + H+ (R00267, EC 1.1.1.42). Catalysed by isocitrate dehydrogenase: K8354_03165, K8354_07515.

Proline biosynthesis, glutamate => proline (module M00015, complete in this genome)
Step 1: L-Glutamate => L-Glutamyl 5-phosphate. ATP + L-Glutamate <=> ADP + L-Glutamyl 5-phosphate (R00239, EC 2.7.2.11). Catalysed by glutamate 5-kinase: proB (K8354_07875), proB (K8354_08790).
Step 2: L-Glutamyl 5-phosphate => L-Glutamate 5-semialdehyde. L-Glutamate 5-semialdehyde + Orthophosphate + NADP+ <=> L-Glutamyl 5-phosphate + NADPH + H+ (R03313, EC 1.2.1.41). Catalysed by glutamate-5-semialdehyde dehydrogenase: K8354_07880.
Step 3: L-Glutamate 5-semialdehyde => (S)-1-Pyrroline-5-carboxylate. L-Glutamate 5-semialdehyde <=> (S)-1-Pyrroline-5-carboxylate + H2O (R03314). Non-enzymatic.
Step 4: (S)-1-Pyrroline-5-carboxylate => L-Proline. L-Proline + NADP+ <=> (S)-1-Pyrroline-5-carboxylate + NADPH + H+ (R01251, EC 1.5.1.2). Catalysed by pyrroline-5-carboxylate reductase: proC (K8354_07870), proC (K8354_08780).

Lysine biosynthesis, succinyl-DAP pathway, aspartate => lysine (module M00016, partly present)
Step 1: L-Aspartate => 4-Phospho-L-aspartate. Reaction R00480 (K8354_18025, thrA), as in step 1 of module M00527.
Step 2: 4-Phospho-L-aspartate => L-Aspartate 4-semialdehyde. Reaction R02291 (K8354_14280), as in step 2 of module M00527.
Step 3: L-Aspartate 4-semialdehyde => (2S,4S)-4-Hydroxy-2,3,4,5-tetrahydrodipicolinate. Reaction R10147 (dapA), as in step 3 of module M00527.
Step 4: (2S,4S)-4-Hydroxy-2,3,4,5-tetrahydrodipicolinate => 2,3,4,5-Tetrahydrodipicolinate. Reaction R04198 (dapB), as in step 4 of module M00527. Alternatively: Reaction R04199 (dapB), as in step 4 of module M00527.
Step 5: 2,3,4,5-Tetrahydrodipicolinate => N-Succinyl-2-L-amino-6-oxoheptanedioate. Succinyl-CoA + 2,3,4,5-Tetrahydrodipicolinate + H2O <=> CoA + N-Succinyl-2-L-amino-6-oxoheptanedioate (R04365, EC 2.3.1.117). Catalysed by 2,3,4,5-tetrahydropyridine-2,6-dicarboxylate N-succinyltransferase: K8354_10720.
Step 6: N-Succinyl-2-L-amino-6-oxoheptanedioate => N-Succinyl-LL-2,6-diaminoheptanedioate. N-Succinyl-LL-2,6-diaminoheptanedioate + 2-Oxoglutarate <=> N-Succinyl-2-L-amino-6-oxoheptanedioate + L-Glutamate (R04475, EC 2.6.1.17). Catalysed by acetylornithine/N-succinyldiaminopimelate aminotransferase: K8354_05235, K8354_08785.
Step 7: N-Succinyl-LL-2,6-diaminoheptanedioate => LL-2,6-Diaminoheptanedioate. Reaction R02734. No gene is listed for this step.
Step 8: LL-2,6-Diaminoheptanedioate => meso-2,6-Diaminoheptanedioate. Reaction R02735 (dapF), as in step 6 of module M00527.
Step 9: meso-2,6-Diaminoheptanedioate => L-Lysine. Reaction R00451 (lysA), as in step 7 of module M00527.

Methionine biosynthesis, aspartate => homoserine => methionine (module M00017, partly present)
Step 1: L-Aspartate => 4-Phospho-L-aspartate. Reaction R00480 (K8354_18025, thrA), as in step 1 of module M00527.
Step 2: 4-Phospho-L-aspartate => L-Aspartate 4-semialdehyde. Reaction R02291 (K8354_14280), as in step 2 of module M00527.
Step 3: L-Aspartate 4-semialdehyde => L-Homoserine. Reaction R01773 (thrA), as in step 3 of module M00018. Alternatively: Reaction R01775 (thrA), as in step 3 of module M00018.
Step 4: L-Homoserine => O-Succinyl-L-homoserine. Reaction R01777. No gene is listed for this step.
Step 5: O-Succinyl-L-homoserine => L-Cystathionine. Reaction R03260. No gene is listed for this step.
Step 6: From the product of step 3: L-Homoserine => O-Phospho-L-homoserine. Reaction R01771 (K8354_14550), as in step 4 of module M00018.
Step 7: O-Phospho-L-homoserine => L-Cystathionine. Reaction R13363. No gene is listed for this step.
Step 8: L-Cystathionine => L-Homocysteine. L-Cystathionine + H2O <=> L-Homocysteine + Ammonia + Pyruvate (R01286, EC 4.4.1.13). Catalysed by cysteine-S-conjugate beta-lyase: K8354_05515, K8354_13630.
Step 9: L-Homocysteine => L-Methionine. 5-Methyltetrahydrofolate + L-Homocysteine <=> Tetrahydrofolate + L-Methionine (R00946, EC 2.1.1.13). Catalysed by 5-methyltetrahydrofolate--homocysteine methyltransferase: K8354_12970, K8354_12975.

Arginine biosynthesis, glutamate => acetylcitrulline => arginine (module M00845, partly present)
Step 1: L-Glutamate => N-Acetyl-L-glutamate. Reaction R00259. No gene is listed for this step.
Step 2: N-Acetyl-L-glutamate => N-Acetyl-L-glutamate 5-phosphate. ATP + N-Acetyl-L-glutamate <=> ADP + N-Acetyl-L-glutamate 5-phosphate (R02649, EC 2.7.2.8). Catalysed by acetylglutamate kinase: argB (K8354_08800).
Step 3: N-Acetyl-L-glutamate 5-phosphate => N-Acetyl-L-glutamate 5-semialdehyde. N-Acetyl-L-glutamate 5-semialdehyde + Orthophosphate + NADP+ <=> N-Acetyl-L-glutamate 5-phosphate + NADPH + H+ (R03443, EC 1.2.1.38). Catalysed by N-acetyl-gamma-glutamyl-phosphate reductase: argC (K8354_08775).
Step 4: N-Acetyl-L-glutamate 5-semialdehyde => N-Acetylornithine. N-Acetylornithine + 2-Oxoglutarate <=> N-Acetyl-L-glutamate 5-semialdehyde + L-Glutamate (R02283, EC 2.6.1.11). Catalysed by acetylornithine/N-succinyldiaminopimelate aminotransferase: K8354_05235, K8354_08785.
Step 5: N-Acetylornithine + Carbamoyl phosphate => N-Acetyl-L-citrulline. Reaction R07245. No gene is listed for this step.
Step 6: N-Acetyl-L-citrulline => L-Citrulline. N-Acetyl-L-citrulline + H2O <=> Acetate + L-Citrulline (R09107, EC 3.5.1.16). Catalysed by acetylornithine deacetylase: K8354_08805.
Step 7: L-Citrulline + L-Aspartate => N-(L-Arginino)succinate. ATP + L-Citrulline + L-Aspartate <=> AMP + Diphosphate + N-(L-Arginino)succinate (R01954, EC 6.3.4.5). Catalysed by argininosuccinate synthase: K8354_08770.
Step 8: N-(L-Arginino)succinate => L-Arginine + Fumarate. N-(L-Arginino)succinate <=> Fumarate + L-Arginine (R01086, EC 4.3.2.1). Catalysed by argininosuccinate lyase: argH (K8354_08810).

Shikimate pathway, phosphoenolpyruvate + erythrose-4P => chorismate (module M00022, partly present)
Step 1: Phosphoenolpyruvate + D-Erythrose 4-phosphate => 2-Dehydro-3-deoxy-D-arabino-heptonate 7-phosphate. Reaction R01826. No gene is listed for this step.
Step 2: 2-Dehydro-3-deoxy-D-arabino-heptonate 7-phosphate => 3-Dehydroquinate. 2-Dehydro-3-deoxy-D-arabino-heptonate 7-phosphate <=> 3-Dehydroquinate + Orthophosphate (R03083, EC 4.2.3.4). Catalysed by 3-dehydroquinate synthase: aroB (K8354_09035).
Step 3: 3-Dehydroquinate => 3-Dehydroshikimate. 3-Dehydroquinate <=> 3-Dehydroshikimate + H2O (R03084, EC 4.2.1.10). Catalysed by 3-dehydroquinate dehydratase II: aroQ (K8354_08635).
Step 4: 3-Dehydroshikimate => Shikimate. Reaction R02413. No gene is listed for this step.
Step 5: Shikimate => Shikimate 3-phosphate. ATP + Shikimate <=> ADP + Shikimate 3-phosphate (R02412, EC 2.7.1.71). Catalysed by shikimate kinase: K8354_07180.
Step 6: Shikimate 3-phosphate => 5-O-(1-Carboxyvinyl)-3-phosphoshikimate. Phosphoenolpyruvate + Shikimate 3-phosphate <=> Orthophosphate + 5-O-(1-Carboxyvinyl)-3-phosphoshikimate (R03460, EC 2.5.1.19). Catalysed by 3-phosphoshikimate 1-carboxyvinyltransferase: K8354_00970.
Step 7: 5-O-(1-Carboxyvinyl)-3-phosphoshikimate => Chorismate. 5-O-(1-Carboxyvinyl)-3-phosphoshikimate <=> Chorismate + Orthophosphate (R01714, EC 4.2.3.5). Catalysed by chorismate synthase: aroC (K8354_03185).

Phenylalanine biosynthesis, chorismate => phenylpyruvate => phenylalanine (module M00024, partly present)
Step 1: Chorismate <=> Prephenate (R01715, EC 5.4.99.5). Catalysed by chorismate mutase: K8354_00450.
Step 2: Prephenate => Phenylpyruvate. Prephenate <=> Phenylpyruvate + H2O + CO2 (R01373, EC 4.2.1.51). Catalysed by prephenate dehydratase: K8354_00435.
Step 3: Phenylpyruvate => L-Phenylalanine. L-Phenylalanine + 2-Oxoglutarate <=> Phenylpyruvate + L-Glutamate (R00694, EC 2.6.1.1, 2.6.1.9). Catalysed by aspartate aminotransferase: K8354_08435, K8354_11170; histidinol-phosphate aminotransferase: hisC.

Tyrosine biosynthesis, chorismate => HPP => tyrosine (module M00025, partly present)
Step 1: Chorismate => Prephenate. Reaction R01715 (K8354_00450), as in step 1 of module M00024.
Step 2: Prephenate => 3-(4-Hydroxyphenyl)pyruvate. Prephenate + NAD+ <=> 3-(4-Hydroxyphenyl)pyruvate + CO2 + NADH + H+ (R01728, EC 1.3.1.12). Catalysed by prephenate dehydrogenase: K8354_00445.
Step 3: 3-(4-Hydroxyphenyl)pyruvate => L-Tyrosine. L-Tyrosine + 2-Oxoglutarate <=> 3-(4-Hydroxyphenyl)pyruvate + L-Glutamate (R00734, EC 2.6.1.1, 2.6.1.9). Catalysed by aspartate aminotransferase: K8354_08435, K8354_11170; histidinol-phosphate aminotransferase: hisC.

Serine biosynthesis, glycerate-3P => serine (module M00020, partly present)
Step 1: 3-Phospho-D-glycerate <=> 3-Phosphonooxypyruvate. 3-Phospho-D-glycerate + NAD+ <=> 3-Phosphonooxypyruvate + NADH + H+ (R01513, EC 1.1.1.95). Catalysed by D-3-phosphoglycerate dehydrogenase / 2-oxoglutarate reductase: serA (K8354_01525), K8354_06720, K8354_15525.
Step 2: 3-Phosphonooxypyruvate <=> O-Phospho-L-serine. O-Phospho-L-serine + 2-Oxoglutarate <=> 3-Phosphonooxypyruvate + L-Glutamate (R04173, EC 2.6.1.52). Catalysed by phosphoserine aminotransferase: serC (K8354_06715).
Step 3: O-Phospho-L-serine => L-Serine. Reaction R00582. No gene is listed for this step.

Formaldehyde assimilation, ribulose monophosphate pathway (module M00345, partly present)
Step 1: D-Ribulose 5-phosphate + Formaldehyde <=> D-arabino-Hex-3-ulose 6-phosphate. Reaction R05338. No gene is listed for this step.
Step 2: D-arabino-Hex-3-ulose 6-phosphate <=> D-Fructose 6-phosphate. Reaction R05339. No gene is listed for this step.
Step 3: D-Fructose 6-phosphate <=> D-Fructose 1,6-bisphosphate. ATP + D-Fructose 6-phosphate <=> ADP + D-Fructose 1,6-bisphosphate (R00756, EC 2.7.1.11). Catalysed by 6-phosphofructokinase 1: pfkA (K8354_05690); 6-phosphofructokinase 2: K8354_08330.
Step 4: D-Fructose 1,6-bisphosphate <=> D-Glyceraldehyde 3-phosphate. D-Fructose 1,6-bisphosphate <=> Glycerone phosphate + D-Glyceraldehyde 3-phosphate (R01068, EC 4.1.2.13). Catalysed by fructose-bisphosphate aldolase, class II: fbaA (K8354_12670).

Further reactions
L-Threonine => 2-Oxobutanoate. L-Threonine <=> 2-Oxobutanoate + Ammonia (R00996, EC 4.3.1.19). Catalysed by threonine dehydratase: ilvA (K8354_14505).
L-Methionine => S-Adenosyl-L-methionine. Orthophosphate + Diphosphate + S-Adenosyl-L-methionine <=> ATP + L-Methionine + H2O (R00177, EC 2.5.1.6). Catalysed by S-adenosylmethionine synthetase: metK (K8354_12640).
N-Acetylornithine => L-Ornithine. N-Acetylornithine + H2O <=> Acetate + L-Ornithine (R00669, EC 3.5.1.16). Catalysed by acetylornithine deacetylase: K8354_08805.
L-Arogenate => L-Phenylalanine. L-Arogenate <=> L-Phenylalanine + H2O + CO2 (R00691, EC 4.2.1.51). Catalysed by prephenate dehydratase: K8354_00435.
L-Serine => O-Acetyl-L-serine. L-Serine + Acetyl-CoA <=> O-Acetyl-L-serine + CoA (R00586, EC 2.3.1.30). Catalysed by serine O-acetyltransferase: K8354_09700.
L-Serine + L-Homocysteine => L-Cystathionine. L-Serine + L-Homocysteine <=> L-Cystathionine + H2O (R01290, EC 4.2.1.22). Catalysed by cystathionine beta-synthase: K8354_05665, K8354_10330.
D-Ribose 5-phosphate => 5-Phospho-alpha-D-ribose 1-diphosphate. ATP + D-Ribose 5-phosphate <=> AMP + 5-Phospho-alpha-D-ribose 1-diphosphate (R01049, EC 2.7.6.1). Catalysed by ribose-phosphate pyrophosphokinase: K8354_14085.
Pyruvate => Oxaloacetate. ATP + Pyruvate + HCO3- <=> ADP + Orthophosphate + Oxaloacetate (R00344, EC 6.4.1.1). Catalysed by pyruvate carboxylase subunit A: accC (K8354_04045).
3-Methyl-2-oxobutanoic acid => alpha-Isopropylmalate. alpha-Isopropylmalate + CoA <=> Acetyl-CoA + 3-Methyl-2-oxobutanoic acid + H2O (R01213, EC 2.3.3.13). Catalysed by 2-isopropylmalate synthase: K8354_14535.
alpha-Isopropylmalate => (2R,3S)-3-Isopropylmalate. (2R,3S)-3-Isopropylmalate <=> alpha-Isopropylmalate (R10170, EC 4.2.1.33). Catalysed by 3-isopropylmalate/(R)-2-methylmalate dehydratase large subunit: leuC; 3-isopropylmalate/(R)-2-methylmalate dehydratase small subunit: leuD.
(2R,3S)-3-Isopropylmalate => 4-Methyl-2-oxopentanoate. (2R,3S)-3-Isopropylmalate + NAD+ <=> 4-Methyl-2-oxopentanoate + CO2 + NADH + H+ (R10052, EC 1.1.1.85). Catalysed by 3-isopropylmalate dehydrogenase: leuB.
L-Aspartate <=> Oxaloacetate. L-Aspartate + 2-Oxoglutarate <=> Oxaloacetate + L-Glutamate (R00355, EC 2.6.1.1). Catalysed by aspartate aminotransferase: K8354_08435, K8354_11170.
L-Aspartate => L-Asparagine. ATP + L-Aspartate + L-Glutamine + H2O <=> AMP + Diphosphate + L-Asparagine + L-Glutamate (R00578, EC 6.3.5.4). Catalysed by asparagine synthase (glutamine-hydrolysing): K8354_01170.
L-Glutamate => L-Glutamine. ATP + L-Glutamate + Ammonia <=> ADP + Orthophosphate + L-Glutamine (R00253, EC 6.3.1.2). Catalysed by glutamine synthetase: K8354_10930, K8354_10935.
L-Glutamine => L-Glutamate. 2 L-Glutamate + NADP+ <=> L-Glutamine + 2-Oxoglutarate + NADPH + H+ (R00114, EC 1.4.1.13). Catalysed by glutamate synthase (NADPH) large chain: gltB (K8354_10830); glutamate synthase (NADPH) small chain: K8354_10835.
L-Threonine <=> Glycine. L-Threonine <=> Glycine + Acetaldehyde (R00751, EC 4.1.2.48). Catalysed by threonine aldolase: K8354_08870.
Glycine <=> L-Serine. 5,10-Methylenetetrahydrofolate + Glycine + H2O <=> Tetrahydrofolate + L-Serine (R00945, EC 2.1.2.1). Catalysed by glycine hydroxymethyltransferase: K8354_06120.
L-Serine => Pyruvate. L-Serine <=> Pyruvate + Ammonia (R00220, EC 4.3.1.17, 4.3.1.19). Catalysed by L-serine dehydratase: K8354_01625; threonine dehydratase: ilvA.
(S)-1-Pyrroline-5-carboxylate => L-Proline. L-Proline + NAD+ <=> (S)-1-Pyrroline-5-carboxylate + NADH + H+ (R01248, EC 1.5.1.2). Catalysed by pyrroline-5-carboxylate reductase: proC.
L-Phenylalanine => L-Tyrosine. Tetrahydrobiopterin + L-Phenylalanine + Oxygen <=> Dihydrobiopterin + L-Tyrosine + H2O (R01795, EC 1.14.16.1). Catalysed by phenylalanine-4-hydroxylase: K8354_13495.
L-Histidinol => L-Histidine. L-Histidinol + 2 NAD+ + H2O <=> L-Histidine + 2 NADH + 2 H+ (R01158, EC 1.1.1.23). Catalysed by histidinol dehydrogenase: hisD.
L-Leucine <=> 4-Methyl-2-oxopentanoate. L-Leucine + 2-Oxoglutarate <=> 4-Methyl-2-oxopentanoate + L-Glutamate (R01090, EC 2.6.1.42). Catalysed by branched-chain amino acid aminotransferase: K8354_04700, K8354_12275.

Modules complete in this genome
Lysine biosynthesis, DAP aminotransferase pathway, aspartate => lysine (M00527)
Valine/isoleucine biosynthesis, pyruvate => valine / 2-oxobutanoate => isoleucine (M00019)
Tryptophan biosynthesis, chorismate => tryptophan (M00023)
Histidine biosynthesis, PRPP => histidine (M00026)
Citrate cycle, first carbon oxidation, oxaloacetate => 2-oxoglutarate (M00010)
Glycolysis, core module involving three-carbon compounds (M00002)
PRPP biosynthesis, ribose-5P => PRPP (M00005)
Pentose phosphate pathway, non-oxidative phase, fructose-6P => ribose-5P (M00007)
Proline biosynthesis, glutamate => proline (M00015)
Threonine biosynthesis, aspartate => homoserine => threonine (M00018)
Isoleucine biosynthesis, pyruvate => 2-oxobutanoate (M00535)
Isoleucine biosynthesis, threonine => 2-oxobutanoate => isoleucine (M00570)
Leucine biosynthesis, 2-oxoisovalerate => 2-oxoisocaproate (M00432)
